One subsystem of Path2Models BMID000000142350, a genome-scale metabolic model of Megamonas hypermegale ART12/1: 21 reactions and 9 genes.
The model assigns no subsystems; reactions are grouped by the KEGG pathway of their KEGG reaction, so a group may be only a fragment of its pathway. Arrows are two-way because the pipeline did not curate directions.

- H2O + citraconate(2-) <=> D-erythro-3-methylmalate(2-) in the intracellular. R03898 (EC 4.2.1.35), encoded by MHY_03060 or MHY_03070. KEGG R03898.
- (2R,3S)-3-isopropylmalate(2-) <=> 2-isopropylmaleate(2-) + H2O in the intracellular. 3-Isopropylmalate hydro-lyase (EC 4.2.1.33), encoded by MHY_03060 or MHY_03070. KEGG R04001.
- (2S)-2-isopropylmalate(2-) <=> 2-isopropylmaleate(2-) + H2O in the intracellular. 2-Isopropylmalate hydro-lyase (EC 4.2.1.33), encoded by MHY_03060 or MHY_03070. KEGG R03968.
- 3-hydroxy-3-methyl-2-oxobutanoate <=> 2-acetyllactate in the intracellular. 2-Acetolactate methylmutase (EC 1.1.1.86, 5.4.99.3), encoded by MHY_23740. KEGG R03052, R05071.
- H(+) + 2 pyruvate <=> CO(2) + 2-acetyllactate in the intracellular. pyruvate:pyruvate acetaldehydetransferase (decarboxylating) (EC 2.2.1.6, 4.1.3.18), encoded by MHY_23720 or MHY_23730. KEGG R00006, R00226.
- H(+) + 2-oxobutanoate + pyruvate <=> (S)-2-hydroxy-2-ethyl-3-oxobutanoate + CO(2) in the intracellular. pyruvate:2-oxobutanoate acetaldehydetransferase (decarboxylating) (EC 2.2.1.6, 4.1.3.18), encoded by MHY_23720 or MHY_23730. KEGG R08648.
- (S)-2-hydroxy-2-ethyl-3-oxobutanoate <=> (R)-3-hydroxy-3-methyl-2-oxopentanoate in the intracellular. (S)-2-Aceto-2-hydroxybutanoate:NADP+ oxidoreductase (isomerizing) (EC 1.1.1.86, 5.4.99.3), encoded by MHY_23740. KEGG R05069.
- H(+) + (R)-3-hydroxy-3-methyl-2-oxopentanoate + NADPH <=> (2R,3R)-2,3-dihydroxy-3-methylpentanoate + NADP(+) in the intracellular. (R)-2,3-Dihydroxy-3-methylpentanoate:NADP+ oxidoreductase (isomerizing) (EC 1.1.1.86), encoded by MHY_23740. KEGG R05068.
- H2O + (S)-3-methyl-2-oxovalerate <=> (2R,3R)-2,3-dihydroxy-3-methylpentanoate in the intracellular. (R)-2,3-Dihydroxy-3-methylpentanoate hydro-lyase (EC 4.2.1.9), encoded by MHY_03040. KEGG R05070.
- H(+) + 3-hydroxy-3-methyl-2-oxobutanoate + NADPH <=> NADP(+) + 2,3-dihydroxy-3-methylbutanoate in the intracellular. (R)-2,3-Dihydroxy-3-methylbutanoate:NADP+ oxidoreductase (isomerizing) (EC 1.1.1.86), encoded by MHY_23740. KEGG R04440.
- 2,3-dihydroxy-3-methylbutanoate <=> H2O + 3-methyl-2-oxobutanoate in the intracellular. 2,3-Dihydroxy-3-methylbutanoate hydro-lyase (EC 4.2.1.9), encoded by MHY_03040. KEGG R01209, R04441.
- 3-methyl-2-oxobutanoate + L-glutamate <=> L-valine zwitterion + 2-oxoglutarate in the intracellular. L-Valine:2-oxoglutarate aminotransferase (EC 2.6.1.42, 2.6.1.6), encoded by MHY_17420. KEGG R01214.
- 2-oxoglutarate + L-isoleucine zwitterion <=> (S)-3-methyl-2-oxovalerate + L-glutamate in the intracellular. L-Isoleucine:2-oxoglutarate aminotransferase (EC 2.6.1.42, 2.6.1.67), encoded by MHY_17420. KEGG R02199.
- H2O + L-isoleucine zwitterion + NAD(+) <=> H(+) + NADH(2-) + NH4(+) + (S)-3-methyl-2-oxovalerate in the intracellular. L-Isoleucine:NAD+ oxidoreductase(deaminating) (EC 1.4.1.9), encoded by MHY_17420. KEGG R02196.
- H(+) + NADH(2-) + NH4(+) + 4-methyl-2-oxopentanoate <=> L-leucine zwitterion + H2O + NAD(+) in the intracellular. L-leucine:NAD+ oxidoreductase (deaminating) (EC 1.4.1.9), encoded by MHY_17420. KEGG R01088.
- 4-methyl-2-oxopentanoate + L-glutamate <=> L-leucine zwitterion + 2-oxoglutarate in the intracellular. L-Leucine:2-oxoglutarate aminotransferase (EC 2.6.1.42, 2.6.1.6, 2.6.1.67), encoded by MHY_17420. KEGG R01090.
- H(+) + NADH(2-) + NH4(+) + 3-methyl-2-oxobutanoate <=> L-valine zwitterion + H2O + NAD(+) in the intracellular. L-Valine:NAD+ oxidoreductase(deaminating) (EC 1.4.1.23, 1.4.1.9), encoded by MHY_17420. KEGG R01434.
- 3-methyl-2-oxobutanoate + L-alanine zwitterion <=> L-valine zwitterion + pyruvate in the intracellular. L-Valine:pyruvate aminotransferase (EC 2.6.1.66), encoded by MHY_17420. KEGG R01215.
- NH4(+) + 2-oxobutanoate <=> L-threonine zwitterion in the intracellular. L-threonine ammonia-lyase (2-oxobutanoate-forming) (EC 4.3.1.19), encoded by MHY_29090. KEGG R00996.
- H2O + acetyl-CoA(4-) + 3-methyl-2-oxobutanoate <=> H(+) + CoA + (2S)-2-isopropylmalate(2-) in the intracellular. acetyl-CoA:3-methyl-2-oxobutanoate C-acetyltransferase (thioester-hydrolysing, carboxymethyl-forming) (EC 2.3.3.13, 4.1.3.12), encoded by MHY_03050. KEGG R01213.
- H2O + citraconate(2-) <=> D-citramalate(2-) in the intracellular. (R)-2-Methylmalate hydro-lyase (EC 4.2.1.35), encoded by MHY_03060 or MHY_03070. KEGG R03896.

Subsystem: Valine, leucine and isoleucine biosynthesis